Mycobacterium tuberculosis-GEM_v2.0 (guisantagui/thesisRepo): Folate Metabolism
Organism: Mycobacterium tuberculosis
19 reactions and 13 genes.

reaction | equation | compartment | EC | gene rule | PMID
ADCS: 4-amino-4-deoxychorismate synthase | L-Glutamine + Chorismate → L-Glutamate + 4-amino-4-deoxychorismate | cytoplasm | 2.6.1.85 | trpG and Rv1005c | -
ADCL: 4-aminobenzoate synthase | 4-amino-4-deoxychorismate → H+ + Pyruvate + 4-Aminobenzoate | cytoplasm | 4.1.3.38 | Rv0812 | -
DHPS2: Dihydropteroate synthase | 4-Aminobenzoate + 6-hydroxymethyl-dihydropterin pyrophosphate → Diphosphate + Dihydropteroate | cytoplasm | 2.5.1.15 | folP1 or folP2 | -
DHFS: Dihydrofolate synthase | L-Glutamate + ATP C10H12N5O13P3 + Dihydropteroate → H+ + ADP C10H12N5O10P2 + Phosphate + 7,8-Dihydrofolate | cytoplasm | 6.3.2.12, 6.3.2.17 | folC | -
DHFR_copy1: Dihydrofolate reductase | H+ + Nicotinamide adenine dinucleotide phosphate - reduced + 7,8-Dihydrofolate ⇌ Nicotinamide adenine dinucleotide phosphate + 5,6,7,8-Tetrahydrofolate | cytoplasm | 1.5.1.3 | dfrA | -
GLYCL: Glycine Cleavage System | Nicotinamide adenine dinucleotide + 5,6,7,8-Tetrahydrofolate + Glycine → Nicotinamide adenine dinucleotide - reduced + Ammonium + CO2 CO2 + 5,10-Methylenetetrahydrofolate | cytoplasm | 1.4.4.2, 1.8.1.4, 2.1.2.10 | gcvH | -
MTHFD: Methylenetetrahydrofolate dehydrogenase (NADP) | Nicotinamide adenine dinucleotide phosphate + 5,10-Methylenetetrahydrofolate ⇌ Nicotinamide adenine dinucleotide phosphate - reduced + 5,10-Methenyltetrahydrofolate | cytoplasm | 1.5.1.5 | folD | -
MTHFC: Methenyltetrahydrofolate cyclohydrolase | H2O H2O + 5,10-Methenyltetrahydrofolate ⇌ H+ + 10-Formyltetrahydrofolate | cytoplasm | 3.5.4.9, 1.5.1.15 | folD | -
FTHFD: Formyltetrahydrofolate deformylase | H2O H2O + 10-Formyltetrahydrofolate → H+ + Formate + 5,6,7,8-Tetrahydrofolate | cytoplasm | 3.5.1.10 | purU | -
THFGLUS: TetrahydrofolateL glutamate gamma ligase  ADP forming | L-Glutamate + ATP C10H12N5O13P3 + 5,6,7,8-Tetrahydrofolate ⇌ H+ + ADP C10H12N5O10P2 + Phosphate + Tetrahydrofolyl Glu 2 C24H27N8O9 | cytoplasm | 6.3.2.17 | folC | -
MTHFR2: 5,10-methylenetetrahydrofolate reductase (NADH) | 2 H+ + Nicotinamide adenine dinucleotide - reduced + 5,10-Methylenetetrahydrofolate → Nicotinamide adenine dinucleotide + 5-Methyltetrahydrofolate | cytoplasm | 1.5.1.20 | - | -
FOLD3: Dihydropteroate synthase | 4-Aminobenzoate + 2-Amino 4 hydroxy 6 hydroxymethyl 7 8 dihydropteridine diphosphate C7H8N5O8P2 → Diphosphate + Dihydropteroate | cytoplasm | 2.5.1.15 | folP1 or folP2 | -
GTPCI: GTP cyclohydrolase I | H2O H2O + GTP C10H12N5O14P3 → H+ + Formate + 2-Amino-4-hydroxy-6-(erythro-1,2,3-trihydroxypropyl)dihydropteridine triphosphate | cytoplasm | 3.5.4.16 | folE | -
DNTPPA: Dihydroneopterin triphosphate pyrophosphatase | H2O H2O + 2-Amino-4-hydroxy-6-(erythro-1,2,3-trihydroxypropyl)dihydropteridine triphosphate → H+ + Diphosphate + Dihydroneopterin monophosphate | cytoplasm | 3.6.1.67 | - | -
DNMPPA: Dihydroneopterin monophosphate dephosphorylase | H2O H2O + Dihydroneopterin monophosphate → Phosphate + Dihydroneopterin | cytoplasm | 3.6.1.- | - | -
DHNPA_1: Dihydroneopterin aldolase | Dihydroneopterin → Glycolaldehyde + 2-Amino 4 hydroxy 6 hydroxymethyl 7 8 dihydropteridine C7H9N5O2 | cytoplasm | - | folB | -
HPPK: 2-amino-4-hydroxy-6-hydroxymethyldihydropteridine diphosphokinase | ATP C10H12N5O13P3 + 2-Amino 4 hydroxy 6 hydroxymethyl 7 8 dihydropteridine C7H9N5O2 → H+ + AMP C10H12N5O7P + 2-Amino 4 hydroxy 6 hydroxymethyl 7 8 dihydropteridine diphosphate C7H8N5O8P2 | cytoplasm | - | folK | -
DHNPA2r: Dihydroneopterin aldolase reversible | Dihydroneopterin → Glycolaldehyde + 6-hydroxymethyl dihydropterin | cytoplasm | 4.1.2.25 | folB | -
HPPK2: 6-hydroxymethyl-dihydropterin pyrophosphokinase | ATP C10H12N5O13P3 + 6-hydroxymethyl dihydropterin → H+ + AMP C10H12N5O7P + 6-hydroxymethyl-dihydropterin pyrophosphate | cytoplasm | 2.7.6.3 | folK | -

Genes: Rv0812, trpG, Rv1005c, folC, folB, folP1, folP2, purU, gcvH, folE, folK, folD, dfrA